One subsystem of Path2Models BMID000000141370, a genome-scale metabolic model of Roseiflexus castenholzii (strain DSM 13941 / HLO8): 1 reaction.
The model assigns no subsystems; reactions are grouped by the KEGG pathway of their KEGG reaction, so a group may be only a fragment of its pathway. Arrows are two-way because the pipeline did not curate directions.

reaction | equation | compartment | EC | gene rule | PMID
2-trans,6-trans-farnesol:NADP+ 1-oxidoreductase | H(+) + (2E,6E)-farnesal + NADPH <=> (2E,6E)-farnesol + NADP(+) | intracellular | 1.1.1.216 | - | -

Subsystem: Insect hormone biosynthesis